Folate Metabolism in Escherichia coli str. K-12 substr. MG1655
Subsystem of m9-EX_glcn_e:10.0-EX_tyr__L_e:15.0Context_Model (extrevaro/e-merlin), a genome-scale metabolic model of Escherichia coli str. K-12 substr. MG1655. It holds 5 reactions and 3 genes.
The model file names no subsystems; reactions are grouped by the subsystem or pathway that their identifiers have in BiGG, VMH, KEGG or MetaCyc, so a group may be only a fragment of its pathway.

1. Formate-tetrahydrofolate ligase, EC 6.3.4.3
   ATP C10H12N5O13P3 + Formate + 5,6,7,8-Tetrahydrofolate -> 10-Formyltetrahydrofolate + ADP C10H12N5O10P2 + Phosphate  (cytosol)

2. Methenyltetrahydrofolate cyclohydrolase, EC 1.5.1.15, 3.5.4.9
   H2O + 5,10-Methenyltetrahydrofolate <-> 10-Formyltetrahydrofolate + H+  (cytosol)
   Genes: folD

3. Glycolaldehyde dehydrogenase, EC 1.2.1.21
   Glycolaldehyde + H2O + NAD+ -> Glycolate C2H3O3 + 2 H+ + NADH  (cytosol)
   Genes: aldA

4. Methylenetetrahydrofolate dehydrogenase (NADP), EC 1.5.1.5
   5,10-Methylenetetrahydrofolate + NADP+ <-> 5,10-Methenyltetrahydrofolate + NADPH  (cytosol)
   Genes: folD

5. 5,10-methylenetetrahydrofolate reductase (NADH), EC 1.5.1.20
   2 H+ + 5,10-Methylenetetrahydrofolate + NADH -> 5-Methyltetrahydrofolate + NAD+  (cytosol)
   Genes: metF